One subsystem of SRR9274966.asm1 (Gibbons-Lab/2021_microbiome_course_data), a genome-scale metabolic model of an organism or community that the file does not name: 4 reactions and 3 genes.
The model file names no subsystems; reactions are grouped by the subsystem or pathway that their identifiers have in BiGG, VMH, KEGG or MetaCyc, so a group may be only a fragment of its pathway.

reaction | equation | compartment | EC | gene rule | PMID
Dehydroglycine Hydratase | Dehydroglycine + H2O + H+ => Glyoxylate + Ammonium | cytosol | - | none (spontaneous) | -
Glycolate dehydrogenase (NAD) | Glyoxylate + H+ + NADH => Glycolate + NAD+ | cytosol | 1.1.1.26, 1.1.1.29, 1.1.1.79 | k141_40_139 or k141_70_92 | -
Glycolate dehydrogenase (NADP) | Glyoxylate + H+ + NADPH => Glycolate + NADP+ | cytosol | 1.1.1.79 | k141_70_92 | -
Glycerate kinase | ATP + (R)-Glycerate => 3-Phospho-D-glycerate + ADP + H+ | cytosol | 2.7.1.31 | k141_62_90 | -

Subsystem: Glyoxylate Metabolism